Reactions with no subsystem in an organism or community that the file does not name
Subsystem of SRR9274903.asm1 (Gibbons-Lab/2021_microbiome_course_data), a genome-scale metabolic model of an organism or community that the file does not name. It holds 42 reactions and 30 genes.

1. Aryl alcohol dehydrogenase
   Nicotinamide adenine dinucleotide - reduced + Phenylacetaldehyde <-> Nicotinamide adenine dinucleotide + Phenylethyl alcohol  (cytosol)

2. Phosphoadenylyl selenate reductase  thioredoxin
   3'-Phosphoadenylylselenate + Reduced thioredoxin -> 2 H+ + Adenosine 3',5'-bisphosphate + Selenite + Oxidized thioredoxin  (cytosol)
   Genes: k141_331_120 or k141_623_85

3. Phosphomethylpyrimidine synthase
   5-amino-1-(5-phospho-D-ribosyl)imidazole + S-Adenosyl-L-methionine -> 4-Amino-2-methyl-5-phosphomethylpyrimidine + Carbon monoxide + 5'-Deoxyadenosine + Formate + H+ + L-Methionine  (cytosol)
   Genes: k141_462_52

4. 4-amino-5-hydroxymethyl-2-methylpyrimidine 5-phosphotransferase (ATP)
   4-Amino-2-methyl-5-phosphomethylpyrimidine + ATP -> 2-Methyl-4-amino-5-hydroxymethylpyrimidine diphosphate + ADP + H+  (cytosol)

5. Biomass reaction
   0.000223 10-Formyltetrahydrofolate + 0.513689 L-Alanine + 0.000223 S-Adenosyl-L-methionine + 0.295792 L-Arginine + 0.241055 L-Asparagine + 0.241055 L-Aspartate + 54.1248 ATP + 0.005205 Calcium + 0.005205 Chloride + 0.000576 Coenzyme A + 0.0001 Co2+ + 0.133508 CTP + 0.000709 Copper + 0.09158 L-Cysteine + 0.026166 DATP + 0.027017 DCTP + 0.027017 DGTP + 0.026166 DTTP + 0.000223 Flavin adenine dinucleotide oxidized + 0.006715 Fe2+ + 0.007808 Iron (Fe3+) + 0.26316 L-Glutamine + 0.26316 L-Glutamate + 0.612638 Glycine + 0.215096 GTP + 48.6015 H2O + 0.094738 L-Histidine + 0.290529 L-Isoleucine + 0.195193 Potassium + 0.450531 L-Leucine + 0.343161 L-Lysine + 0.153686 L-Methionine + 0.008675 Magnesium + 0.000223 5,10-Methylenetetrahydrofolate + 0.000691 Manganese + 0.0001 Menaquinol 8 + 0.001831 Nicotinamide adenine dinucleotide + 0.000447 Nicotinamide adenine dinucleotide phosphate + 0.185265 L-Phenylalanine + 0.221055 L-Proline + 0.000223 Pyridoxal 5'-phosphate + 0.000223 Riboflavin C17H20N4O6 + 0.215792 L-Serine + 0.004338 Sulfate + 0.000223 5,6,7,8-Tetrahydrofolate + 0.000223 Thiamine diphosphate + 0.253687 L-Threonine + 0.056843 L-Tryptophan + 0.137896 L-Tyrosine + 0.1 Undecaprenyl-diphospho-N-acetylmuramoyl-(N-acetylglucosamine)-L-ala-D-glu-meso-2,6-diaminopimeloyl-D-ala-D-ala + 0.144104 UTP + 0.423162 L-Valine + 0.000341 Zinc -> 53.95 ADP + 53.95 H+ + 53.9457 Phosphate + 0.773903 Diphosphate  (cytosol)

6. Anthranilate synthase (NH3)
   Chorismate + Ammonia -> Anthranilate + H2O + Pyruvate  (cytosol)
   Genes: k141_356_26 and k141_356_27

7. Pyruvate acetaldehydetransferase (decarboxylating)
   2 H+ + Pyruvate + Thiamine diphosphate -> 2-(alpha-Hydroxyethyl)thiamine diphosphate + CO2  (cytosol)
   Genes: k141_389_30 and k141_389_31

8. 2-aceto-2-hydroxybutanoate synthase
   2-(alpha-Hydroxyethyl)thiamine diphosphate + 2-Oxobutanoate -> (S)-2-Aceto-2-hydroxybutanoate + H+ + Thiamine diphosphate  (cytosol)
   Genes: k141_389_30 and k141_389_31

9. PDC
   2-(alpha-Hydroxyethyl)thiamine diphosphate <-> Acetaldehyde + Thiamine diphosphate  (cytosol)

10. Acetolactate synthase
   2-(alpha-Hydroxyethyl)thiamine diphosphate + Pyruvate -> (S)-2-Acetolactate + H+ + Thiamine diphosphate  (cytosol)
   Genes: k141_389_30 and k141_389_31

11. L-alanine dehydrogenase
   2 H+ + Nicotinamide adenine dinucleotide - reduced + Ammonia + Pyruvate -> L-Alanine + H2O + Nicotinamide adenine dinucleotide  (cytosol)
   Genes: k141_471_2

12. L-aspartate oxidase (deaminating; oxaloacetate)
   L-Aspartate + H2O + O2 -> Hydrogen peroxide + H+ + Ammonia + Oxaloacetate  (cytosol)
   Genes: k141_944_42

13. CTP synthase (NH3)
   ATP + Ammonia + UTP -> ADP + CTP + H+ + Phosphate  (cytosol)
   Genes: k141_462_112

14. Cysteine lyase (nadph)
   L-Cysteine + H+ + Nicotinamide adenine dinucleotide phosphate - reduced -> L-Alanine + Hydrogen sulfide + Nicotinamide adenine dinucleotide phosphate  (cytosol)
   Genes: k141_243_76

15. Diaminohydroxyphosphoribosylaminopyrimidine deaminase
   2 5 Diamino 6 hydroxy 4 5 phosphoribosylamino pyrimidine + H2O -> 5-Amino-6-(5'-phosphoribosylamino)uracil + Ammonia  (cytosol)
   Genes: k141_503_193

16. FGFT
   N2-Formyl-N1-(5-phospho-D-ribosyl)glycinamide + 2 H+ + 5,6,7,8-Tetrahydrofolate -> N1-(5-Phospho-D-ribosyl)glycinamide + H2O + 5,10-Methenyltetrahydrofolate  (cytosol)
   Genes: k141_243_17 or k141_766_61

17. Aldose 1 epimerase
   D-Galactose <-> Alpha D galactose  (cytosol)
   Genes: k141_331_181

18. Galactokinase
   Alpha D galactose + ATP -> ADP + Alpha-D-Galactose 1-phosphate + H+  (cytosol)
   Genes: k141_331_179

19. Glutamine synthetase
   ATP + L-Glutamate + Ammonia -> ADP + L-Glutamine + Phosphate  (cytosol)
   Genes: k141_540_123 or k141_953_126

20. Carboxylic acid dissociation
   H+ + Bicarbonate <-> Carbonic acid  (cytosol)
   Genes: none (spontaneous)

21. Histidinol dehydrogenase
   L-Histidinol + Nicotinamide adenine dinucleotide -> 2 H+ + L-Histidinal + Nicotinamide adenine dinucleotide - reduced  (cytosol)
   Genes: k141_953_33

22. Histidinal dehydrogenase
   H2O + L-Histidinal + Nicotinamide adenine dinucleotide -> H+ + L-Histidine + Nicotinamide adenine dinucleotide - reduced  (cytosol)
   Genes: k141_953_33

23. 2C-methyl-D-erythritol 2,4 cyclodiphosphate dehydratase (FRDX)
   2-C-methyl-D-erythritol 2,4-cyclodiphosphate + 2 Reduced ferredoxin + H+ -> 2 Oxidized ferredoxin + 1-hydroxy-2-methyl-2-(E)-butenyl 4-diphosphate + H2O  (cytosol)
   Genes: k141_408_4

24. NADH peroxidase, EC 1.11.1.1
   Hydrogen peroxide + H+ + Nicotinamide adenine dinucleotide - reduced -> 2 H2O + Nicotinamide adenine dinucleotide  (cytosol)
   Genes: k141_471_20 or (k141_963_61 and k141_963_62)

25. NADH oxidase, EC 1.6.3.1, 1.6.3.3
   H+ + Nicotinamide adenine dinucleotide - reduced + O2 -> Hydrogen peroxide + Nicotinamide adenine dinucleotide  (cytosol)
   Genes: k141_471_20

26. Pyrodoxine-5-phosphate synthase a
   Nicotinamide adenine dinucleotide + O-Phospho-4-hydroxy-L-threonine -> 2-Amino-3-oxo-4-phosphonooxybutyrate + H+ + Nicotinamide adenine dinucleotide - reduced  (cytosol)
   Genes: k141_953_90

27. Pyrodoxine-5-phosphate synthase b
   2-Amino-3-oxo-4-phosphonooxybutyrate + H+ -> 3-Amino-2-oxopropyl phosphate + CO2  (cytosol)

28. Pyrodoxine-5-phosphate synthase c
   3-Amino-2-oxopropyl phosphate + 1-deoxy-D-xylulose 5-phosphate <-> 2 H2O + H+ + Pyridoxine 5'-phosphate + Phosphate  (cytosol)
   Genes: k141_1074_22

29. Prenyl transferase
   Farnesyl diphosphate + 4 Isopentenyl diphosphate -> All-trans-Heptaprenyl diphosphate + 4 Diphosphate  (cytosol)
   Genes: k141_963_27

30. Tryptophan synthase
   C'-(3-Indolyl)-glycerol 3-phosphate -> Glyceraldehyde 3-phosphate + Indole  (cytosol)
   Genes: k141_356_22 and k141_356_28

31. Tryptophan synthase
   Indole + L-Serine <-> H2O + L-Tryptophan  (cytosol)
   Genes: k141_356_22 and k141_356_28

32. Aromatic amino acid aminotransferase phenylalanine
   Indolepyruvate + L-Phenylalanine <-> Phenylpyruvate + L-Tryptophan  (cytosol)
   Genes: k141_476_63

33. Aromatic amino acid aminotransferase phenylalanine
   4-Methyl-2-oxopentanoate + L-Phenylalanine <-> L-Leucine + Phenylpyruvate  (cytosol)
   Genes: k141_476_63

34. Aromatic amino acid aminotransferase tryptophan
   4-Methyl-2-oxopentanoate + L-Tryptophan <-> Indolepyruvate + L-Leucine  (cytosol)
   Genes: k141_476_63

35. Aromatic amino acid aminotransferase tryptophan
   (S)-3-Methyl-2-oxopentanoate + L-Tryptophan <-> L-Isoleucine + Indolepyruvate  (cytosol)
   Genes: k141_476_63

36. Aromatic amino acid aminotransferase phenylalanine
   (S)-3-Methyl-2-oxopentanoate + L-Phenylalanine <-> L-Isoleucine + Phenylpyruvate  (cytosol)
   Genes: k141_476_63

37. Aromatic amino acid aminotransferase tyrosine
   (S)-3-Methyl-2-oxopentanoate + L-Tyrosine <-> 3-(4-Hydroxyphenyl)pyruvate + L-Isoleucine  (cytosol)
   Genes: k141_476_63

38. Aromatic amino acid aminotransferase tyrosine
   4-Methyl-2-oxopentanoate + L-Tyrosine <-> 3-(4-Hydroxyphenyl)pyruvate + L-Leucine  (cytosol)
   Genes: k141_476_63

39. Aromatic amino acid aminotransferase tyrosine
   Phenylpyruvate + L-Tyrosine <-> 3-(4-Hydroxyphenyl)pyruvate + L-Phenylalanine  (cytosol)
   Genes: k141_476_63

40. Aromatic amino acid aminotransferase tyrosine
   Indolepyruvate + L-Tyrosine <-> 3-(4-Hydroxyphenyl)pyruvate + L-Tryptophan  (cytosol)
   Genes: k141_476_63

41. Glycine oxidoreductase (NADH)
   Glyoxylate + 2 H+ + Nicotinamide adenine dinucleotide - reduced + Ammonia -> Glycine + H2O + Nicotinamide adenine dinucleotide  (cytosol)
   Genes: k141_471_2

42. Glycine oxidase
   Glycine + H2O + O2 -> Glyoxylate + Hydrogen peroxide + H+ + Ammonia  (cytosol)
   Genes: k141_462_51